One subsystem of EMBL GEMs Bifidobacterium thermophilum RBL67, a genome-scale metabolic model of Bifidobacterium thermophilum RBL67: 17 reactions and 19 genes.
The model file names no subsystems; reactions are grouped by the subsystem or pathway that their identifiers have in BiGG, VMH, KEGG or MetaCyc, so a group may be only a fragment of its pathway.

reaction | equation | compartment | EC | gene rule | PMID
Alcohol dehydrogenase (ethanol, NADP) | Ethanol + NADP+ ⇌ Acetaldehyde + H+ + NADPH | cytosol | 1.1.1.1, 1.1.1.184, 1.1.1.2 | WP_015450920.1 | -
Enolase | D-Glycerate 2-phosphate ⇌ H2O + Phosphoenolpyruvate | cytosol | 4.2.1.11 | WP_015450348.1 | -
Pyruvate kinase | ADP + H+ + Phosphoenolpyruvate → ATP + Pyruvate | cytosol | 2.7.1.40 | pyk | -
L-lactate dehydrogenase | L-Lactate + NAD+ ⇌ H+ + NADH + Pyruvate | cytosol | 1.1.1.27 | CQR48_RS02955 | -
Fructose-bisphosphate aldolase | D-Fructose 1,6-bisphosphate ⇌ Dihydroxyacetone phosphate + Glyceraldehyde 3-phosphate | cytosol | 4.1.2.13 | WP_015449627.1 | -
Triose-phosphate isomerase | Dihydroxyacetone phosphate ⇌ Glyceraldehyde 3-phosphate | cytosol | 5.3.1.1 | tpiA or CQR48_RS05405 | -
Glyceraldehyde-3-phosphate dehydrogenase | Glyceraldehyde 3-phosphate + NAD+ + Phosphate ⇌ 3-Phospho-D-glyceroyl phosphate + H+ + NADH | cytosol | 1.2.1.59 | gap | -
Phosphoglycerate kinase | 3-Phospho-D-glycerate + ATP ⇌ 3-Phospho-D-glyceroyl phosphate + ADP | cytosol | 2.7.2.3 | CQR48_RS05405 | -
Fructose-bisphosphatase | D-Fructose 1,6-bisphosphate + H2O → D-Fructose 6-phosphate + Phosphate | cytosol | 3.1.3.11 | CQR48_RS05760 | -
Glucose-6-phosphate isomerase | D-Glucose 6-phosphate ⇌ D-Fructose 6-phosphate | cytosol | 5.3.1.9 | pgi | -
Phosphoglycerate mutase | D-Glycerate 2-phosphate ⇌ 3-Phospho-D-glycerate | cytosol | 5.4.2.12 | CQR48_RS05460 or CQR48_RS06780 or WP_015451249.1 | -
Glucose-6-phosphate phosphatase | D-Glucose 6-phosphate + H2O → D-Glucose + Phosphate | cytosol | 3.1.3.9 | WP_015450815.1 | -
Hexokinase (D-glucose:ATP) | ATP + D-Glucose → ADP + D-Glucose 6-phosphate + H+ | cytosol | 2.7.1.2 | WP_015450176.1 or WP_015451320.1 | -
1,4-alpha-glucan branching enzyme (glycogen -> bglycogen) | Glycogen → Branching glycogen | cytosol | 2.4.1.18 | WP_044282225.1 | -
Glycogen phosphorylase | Branching glycogen + Phosphate → D-Glucose 1-phosphate | cytosol | 2.4.1.1 | WP_015449581.1 | -
Glycogen debranching enzyme (bglycogen -> glycogen) | Branching glycogen → Glycogen | cytosol | 2.4.1.18 | WP_015450416.1 | -
Glycogen phosphorylase | Glycogen + Phosphate → D-Glucose 1-phosphate | cytosol | - | WP_015449581.1 or WP_044282225.1 | -

Subsystem: Glycolysis / Gluconeogenesis